One subsystem of Path2Models BMID000000142546, a genome-scale metabolic model of Rhodospirillum rubrum F11: 26 reactions and 33 genes.
The model assigns no subsystems; reactions are grouped by the KEGG pathway of their KEGG reaction, so a group may be only a fragment of its pathway. Arrows are two-way because the pipeline did not curate directions.

- H(+) + oxalatosuccinate(3-) ⇌ CO(2) + 2-oxoglutarate in the intracellular. oxalosuccinate carboxy-lyase (2-oxoglutarate-forming) (EC 1.1.1.41, 1.1.1.42, 4.1.1.-), encoded by F11_01815.
- 2 H(+) + CO(2) + 2 reduced ferredoxin + succinyl-CoA(5-) ⇌ CoA + 2 oxidized ferredoxin + 2-oxoglutarate in the intracellular. 2-oxoglutarate:ferredoxin oxidoreductase (decarboxylating) (EC 1.2.7.3), encoded by F11_13975 or F11_13980 or F11_06280 or F11_06285 or F11_06290 or F11_09650.
- 2 H(+) + 2-oxoglutarate + Thiamine diphosphate ⇌ CO(2) + 3-Carboxy-1-hydroxypropyl-ThPP in the intracellular. R00621 (EC 1.2.4.2), encoded by F11_06280 or F11_06285 or F11_06290 or F11_09650 or F11_13975 or F11_13980.
- [Dihydrolipoyllysine-residue succinyltransferase] S-succinyldihydrolipoyllysine + Thiamine diphosphate ⇌ 3-Carboxy-1-hydroxypropyl-ThPP + Enzyme N6-(lipoyl)lysine in the intracellular. R03316 (EC 1.2.4.2), encoded by F11_06280 or F11_06285 or F11_06290 or F11_09650 or F11_13975 or F11_13980.
- H(+) + [Dihydrolipoyllysine-residue acetyltransferase] S-acetyldihydrolipoyllysine + Thiamine diphosphate ⇌ 2-Hydroxyethyl-ThPP + Enzyme N6-(lipoyl)lysine in the intracellular. R03270 (EC 1.2.4.1), encoded by F11_09660 or F11_09665 or F11_06290 or F11_09650 or F11_09655.
- H(+) + H(+) + pyruvate + Thiamine diphosphate ⇌ CO(2) + 2-Hydroxyethyl-ThPP in the intracellular. pyruvate:thiamin diphosphate acetaldehydetransferase (decarboxylating) (EC 1.2.4.1, 2.2.1.6, 4.1.1.1), encoded by F11_09660 or F11_09665 or F11_01435 or F11_02400 or F11_02405 or F11_06290 or F11_09650 or F11_09655.
- H(+) + oxaloacetate + GTP ⇌ CO(2) + GDP(2-) + phosphoenolpyruvate in the intracellular. GTP:oxaloacetate carboxy-lyase (adding GTP;phosphoenolpyruvate-forming) (EC 4.1.1.32), encoded by F11_17520.
- H(+) + CO(2) + phosphoenolpyruvate + IDP ⇌ ITP(3-) + oxaloacetate in the intracellular. ITP:oxaloacetate carboxy-lyase (adding ITP; phosphoenolpyruvate-forming) (EC 4.1.1.32, 4.1.1.49), encoded by F11_17520.
- H(+) + phosphate + IDP + succinyl-CoA(5-) ⇌ CoA + succinate(2-) + ITP(3-) in the intracellular. Succinate:CoA ligase (IDP-forming) (EC 6.2.1.4), encoded by F11_06270 or F11_06275.
- ADP + phosphate + succinyl-CoA(5-) ⇌ CoA + succinate(2-) + ATP in the intracellular. Succinate:CoA ligase (ADP-forming) (EC 6.2.1.4, 6.2.1.5), encoded by F11_06270 or F11_06275.
- H(+) + CoA + succinate(2-) + GTP ⇌ GDP(2-) + phosphate + succinyl-CoA(5-) in the intracellular. Succinate:CoA ligase (GDP-forming) (EC 6.2.1.4), encoded by F11_06270 or F11_06275.
- dihydrolipoylprotein + succinyl-CoA(5-) ⇌ CoA + [Dihydrolipoyllysine-residue succinyltransferase] S-succinyldihydrolipoyllysine in the intracellular. succinyl-CoA:enzyme N6-(dihydrolipoyl)lysine S-succinyltransferase (EC 2.3.1.61), encoded by F11_06285 or F11_06280 or F11_06290 or F11_09650 or F11_13975 or F11_13980.
- succinate(2-) + Ubiquinone ⇌ Ubiquinol + fumarate(2-) in the intracellular. Succinate:ubiquinone oxidoreductase (EC 1.3.5.1), encoded by F11_06225 or F11_06230 or F11_06235 or F11_06240.
- H2O + fumarate(2-) ⇌ (S)-malate in the intracellular. (S)-malate hydro-lyase (fumarate-forming) (EC 4.2.1.2), encoded by F11_10945 or F11_11355.
- H(+) + NADH(2-) + oxaloacetate ⇌ NAD(+) + (S)-malate in the intracellular. (S)-malate:NAD+ oxidoreductase (EC 1.1.1.299, 1.1.1.37, 1.1.1.38), encoded by F11_06265.
- H(+) + NADH(2-) + Enzyme N6-(lipoyl)lysine ⇌ dihydrolipoylprotein + NAD(+) in the intracellular. enzyme N6-(dihydrolipoyl)lysine:NAD+ oxidoreductase (EC 1.8.1.4), encoded by F11_06290 or F11_09650 or F11_06280 or F11_06285 or F11_13975 or F11_13980 or F11_09655 or F11_09660 or F11_09665.
- dihydrolipoylprotein + acetyl-CoA(4-) ⇌ CoA + [Dihydrolipoyllysine-residue acetyltransferase] S-acetyldihydrolipoyllysine in the intracellular. acetyl-CoA:enzyme N6-(dihydrolipoyl)lysine S-acetyltransferase (EC 2.3.1.12), encoded by F11_09655 or F11_06290 or F11_09650 or F11_09660 or F11_09665.
- NAD(+) + isocitrate(3-) ⇌ NADH(2-) + CO(2) + 2-oxoglutarate in the intracellular. Isocitrate:NAD+ oxidoreductase (decarboxylating) (EC 1.1.1.286, 1.1.1.41), encoded by F11_01815.
- H(+) + CO(2) + reduced ferredoxin + acetyl-CoA(4-) ⇌ CoA + oxidized ferredoxin + pyruvate in the intracellular. pyruvate:ferredoxin 2-oxidoreductase (CoA-acetylating) (EC 1.2.7.-, 1.2.7.1), encoded by F11_04660 or F11_06290 or F11_09650 or F11_09655 or F11_09660 or F11_09665 or F11_15365 or F11_12325.
- pyruvate + ATP + bicarbonate ⇌ H(+) + oxaloacetate + ADP + phosphate in the intracellular. Pyruvate:carbon-dioxide ligase (ADP-forming) (EC 6.4.1.1), encoded by F11_05775 or F11_11915 or F11_06830 or F11_18790.
- H2O + acetyl-CoA(4-) + oxaloacetate ⇌ H(+) + CoA + citrate in the intracellular. acetyl-CoA:oxaloacetate C-acetyltransferase (thioester-hydrolysing) (EC 2.3.3.1, 2.3.3.3, 4.1.3.7), encoded by F11_08255 or F11_06215.
- H2O + cis-aconitate(3-) ⇌ citrate in the intracellular. citrate hydro-lyase (cis-aconitate-forming) (EC 4.2.1.3, 4.2.1.4), encoded by F11_17980.
- CoA + citrate + ATP ⇌ acetyl-CoA(4-) + oxaloacetate + ADP + phosphate in the intracellular. acetyl-CoA:oxaloacetate C-acetyltransferase [(pro-S)-carboxymethyl-forming, ADP-phosphorylating] (EC 2.3.3.8, 4.1.3.6), encoded by F11_08255 or F11_06215.
- CO(2) + ADP + phosphoenolpyruvate ⇌ ATP + oxaloacetate in the intracellular. ATP:oxaloacetate carboxy-lyase (transphosphorylating;phosphoenolpyruvate-forming) (EC 4.1.1.49), encoded by F11_17520.
- H(+) + oxalatosuccinate(3-) + NADPH ⇌ NADP(+) + isocitrate(3-) in the intracellular. Isocitrate:NADP+ oxidoreductase (EC 1.1.1.42), encoded by F11_01815.
- H2O + cis-aconitate(3-) ⇌ isocitrate(3-) in the intracellular. isocitrate hydro-lyase (cis-aconitate-forming) (EC 4.2.1.3), encoded by F11_17980.

Subsystem: Citrate cycle (TCA cycle)